# Biosynthesis of amino acids - Neisseria weixii
KEGG pathway nwx01230
Organism: Neisseria weixii (Prokaryotes > Bacteria > Betaproteobacteria > Neisseria)
Derived from the reference map by orthology, which does not show that the pathway is active here.
Class: Pathway map

[Valine/isoleucine biosynthesis, pyruvate => valine / 2-oxobutanoate => isoleucine (module M00019, complete in this genome)]
1. Pyruvate => (S)-2-Acetolactate. (S)-2-Acetolactate + CO2 <=> 2 Pyruvate (R00226, EC 2.2.1.6). Catalysed by acetolactate synthase I/II/III large subunit: ilvB (CGZ65_02550); acetolactate synthase I/III small subunit: CGZ65_02555.
2. (S)-2-Acetolactate <=> 3-Hydroxy-3-methyl-2-oxobutanoic acid (R05071, EC 1.1.1.86). Catalysed by ketol-acid reductoisomerase: CGZ65_02565.
3. 3-Hydroxy-3-methyl-2-oxobutanoic acid => (R)-2,3-Dihydroxy-3-methylbutanoate. (R)-2,3-Dihydroxy-3-methylbutanoate + NADP+ <=> 3-Hydroxy-3-methyl-2-oxobutanoic acid + NADPH + H+ (R04440, EC 1.1.1.86). Catalysed by ketol-acid reductoisomerase: CGZ65_02565.
Alternative to steps 2-3: (S)-2-Acetolactate => (R)-2,3-Dihydroxy-3-methylbutanoate. (R)-2,3-Dihydroxy-3-methylbutanoate + NADP+ <=> (S)-2-Acetolactate + NADPH + H+ (R04439, EC 1.1.1.86). Catalysed by ketol-acid reductoisomerase: CGZ65_02565.
4. (R)-2,3-Dihydroxy-3-methylbutanoate => 3-Methyl-2-oxobutanoic acid. (R)-2,3-Dihydroxy-3-methylbutanoate <=> 3-Methyl-2-oxobutanoic acid + H2O (R04441, EC 4.2.1.9). Catalysed by dihydroxy-acid dehydratase: CGZ65_07545.
5. 3-Methyl-2-oxobutanoic acid <=> L-Valine. L-Valine + 2-Oxoglutarate <=> 3-Methyl-2-oxobutanoic acid + L-Glutamate (R01214, EC 2.6.1.42). Catalysed by branched-chain amino acid aminotransferase: CGZ65_11445.
6. New starting compound: 2-Oxobutanoate => (S)-2-Aceto-2-hydroxybutanoate. Pyruvate + 2-Oxobutanoate <=> (S)-2-Aceto-2-hydroxybutanoate + CO2 (R08648, EC 2.2.1.6). Catalysed by acetolactate synthase I/II/III large subunit: ilvB; acetolactate synthase I/III small subunit: CGZ65_02555.
7. (S)-2-Aceto-2-hydroxybutanoate <=> (R)-3-Hydroxy-3-methyl-2-oxopentanoate (R05069, EC 1.1.1.86). Catalysed by ketol-acid reductoisomerase: CGZ65_02565.
8. (R)-3-Hydroxy-3-methyl-2-oxopentanoate => (R)-2,3-Dihydroxy-3-methylpentanoate. (R)-2,3-Dihydroxy-3-methylpentanoate + NADP+ <=> (R)-3-Hydroxy-3-methyl-2-oxopentanoate + NADPH + H+ (R05068, EC 1.1.1.86). Catalysed by ketol-acid reductoisomerase: CGZ65_02565.
9. (R)-2,3-Dihydroxy-3-methylpentanoate => (S)-3-Methyl-2-oxopentanoic acid. (R)-2,3-Dihydroxy-3-methylpentanoate <=> (S)-3-Methyl-2-oxopentanoic acid + H2O (R05070, EC 4.2.1.9). Catalysed by dihydroxy-acid dehydratase: CGZ65_07545.
10. (S)-3-Methyl-2-oxopentanoic acid <=> L-Isoleucine. L-Isoleucine + 2-Oxoglutarate <=> (S)-3-Methyl-2-oxopentanoic acid + L-Glutamate (R02199, EC 2.6.1.42). Catalysed by branched-chain amino acid aminotransferase: CGZ65_11445.

[Pentose phosphate pathway, non-oxidative phase, fructose-6P => ribose-5P (module M00007, complete in this genome)]
1. D-Fructose 6-phosphate + D-Glyceraldehyde 3-phosphate <=> D-Erythrose 4-phosphate + D-Xylulose 5-phosphate (R01067, EC 2.2.1.1). Catalysed by transketolase: tkt (CGZ65_03725).
2. D-Erythrose 4-phosphate + D-Fructose 6-phosphate <=> Sedoheptulose 7-phosphate + D-Glyceraldehyde 3-phosphate. Sedoheptulose 7-phosphate + D-Glyceraldehyde 3-phosphate <=> D-Erythrose 4-phosphate + D-Fructose 6-phosphate (R08575, EC 2.2.1.2). Catalysed by transaldolase: tal (CGZ65_12480).
3. Sedoheptulose 7-phosphate + D-Glyceraldehyde 3-phosphate <=> D-Ribose 5-phosphate + D-Xylulose 5-phosphate (R01641, EC 2.2.1.1). Catalysed by transketolase: tkt.
4. D-Xylulose 5-phosphate <=> D-Ribulose 5-phosphate. D-Ribulose 5-phosphate <=> D-Xylulose 5-phosphate (R01529, EC 5.1.3.1). Catalysed by ribulose-phosphate 3-epimerase: CGZ65_07180.
5. D-Ribulose 5-phosphate <=> D-Ribose 5-phosphate. D-Ribose 5-phosphate <=> D-Ribulose 5-phosphate (R01056, EC 5.3.1.6). Catalysed by ribose 5-phosphate isomerase A: CGZ65_04255.

[Phenylalanine biosynthesis, chorismate => phenylpyruvate => phenylalanine (module M00024, complete in this genome)]
1. Chorismate <=> Prephenate (R01715, EC 5.4.99.5). Catalysed by chorismate mutase / prephenate dehydratase: CGZ65_10005.
2. Prephenate => Phenylpyruvate. Prephenate <=> Phenylpyruvate + H2O + CO2 (R01373, EC 4.2.1.51). Catalysed by chorismate mutase / prephenate dehydratase: CGZ65_10005.
3. Phenylpyruvate => L-Phenylalanine. L-Phenylalanine + 2-Oxoglutarate <=> Phenylpyruvate + L-Glutamate (R00694, EC 2.6.1.1, 2.6.1.57, 2.6.1.9). Catalysed by aspartate aminotransferase: CGZ65_09415; histidinol-phosphate aminotransferase: CGZ65_02865; aromatic-amino-acid transaminase: CGZ65_09515.

[Tyrosine biosynthesis, chorismate => HPP => tyrosine (module M00025, complete in this genome)]
1. Chorismate => Prephenate. Reaction R01715 (CGZ65_10005), as in step 1 of module M00024.
2. Prephenate => 3-(4-Hydroxyphenyl)pyruvate. Prephenate + NAD+ <=> 3-(4-Hydroxyphenyl)pyruvate + CO2 + NADH + H+ (R01728, EC 1.3.1.12). Catalysed by prephenate dehydrogenase: CGZ65_02080.
3. 3-(4-Hydroxyphenyl)pyruvate => L-Tyrosine. L-Tyrosine + 2-Oxoglutarate <=> 3-(4-Hydroxyphenyl)pyruvate + L-Glutamate (R00734, EC 2.6.1.1, 2.6.1.57, 2.6.1.9). Catalysed by aspartate aminotransferase: CGZ65_09415; histidinol-phosphate aminotransferase: CGZ65_02865; aromatic-amino-acid transaminase: CGZ65_09515.

[Arginine biosynthesis, ornithine => arginine (module M00844, complete in this genome)]
1. Carbamoyl phosphate + L-Ornithine => L-Citrulline. Carbamoyl phosphate + L-Ornithine <=> Orthophosphate + L-Citrulline (R01398, EC 2.1.3.3). Catalysed by ornithine carbamoyltransferase: argF (CGZ65_02350).
2. L-Citrulline + L-Aspartate => N-(L-Arginino)succinate. ATP + L-Citrulline + L-Aspartate <=> AMP + Diphosphate + N-(L-Arginino)succinate (R01954, EC 6.3.4.5). Catalysed by argininosuccinate synthase: CGZ65_00095.
3. N-(L-Arginino)succinate => L-Arginine + Fumarate. N-(L-Arginino)succinate <=> Fumarate + L-Arginine (R01086, EC 4.3.2.1). Catalysed by argininosuccinate lyase: argH (CGZ65_03040).

[Cysteine biosynthesis, serine => cysteine (module M00021, complete in this genome)]
1. L-Serine => O-Acetyl-L-serine. L-Serine + Acetyl-CoA <=> O-Acetyl-L-serine + CoA (R00586, EC 2.3.1.30). Catalysed by serine O-acetyltransferase: cysE (CGZ65_11510).
2. O-Acetyl-L-serine + Hydrogen sulfide => L-Cysteine. O-Acetyl-L-serine + Hydrogen sulfide <=> L-Cysteine + Acetate (R00897, EC 2.5.1.47). Catalysed by cysteine synthase: cysK (CGZ65_08950).

[Lysine biosynthesis, succinyl-DAP pathway, aspartate => lysine (module M00016, partly present)]
1. L-Aspartate => 4-Phospho-L-aspartate. ATP + L-Aspartate <=> ADP + 4-Phospho-L-aspartate (R00480, EC 2.7.2.4). Catalysed by aspartate kinase: CGZ65_03005.
2. 4-Phospho-L-aspartate => L-Aspartate 4-semialdehyde. L-Aspartate 4-semialdehyde + Orthophosphate + NADP+ <=> 4-Phospho-L-aspartate + NADPH + H+ (R02291, EC 1.2.1.11). Catalysed by aspartate-semialdehyde dehydrogenase: asd (CGZ65_12175).
3. L-Aspartate 4-semialdehyde => (2S,4S)-4-Hydroxy-2,3,4,5-tetrahydrodipicolinate. Reaction R10147. No gene is listed for this step.
4. (2S,4S)-4-Hydroxy-2,3,4,5-tetrahydrodipicolinate => 2,3,4,5-Tetrahydrodipicolinate. 2,3,4,5-Tetrahydrodipicolinate + NAD+ + H2O <=> (2S,4S)-4-Hydroxy-2,3,4,5-tetrahydrodipicolinate + NADH + H+ (R04198, EC 1.17.1.8). Catalysed by 4-hydroxy-tetrahydrodipicolinate reductase: CGZ65_00650. Alternatively: 2,3,4,5-Tetrahydrodipicolinate + NADP+ + H2O <=> (2S,4S)-4-Hydroxy-2,3,4,5-tetrahydrodipicolinate + NADPH + H+ (R04199, EC 1.17.1.8). Catalysed by 4-hydroxy-tetrahydrodipicolinate reductase: CGZ65_00650.
5. 2,3,4,5-Tetrahydrodipicolinate => N-Succinyl-2-L-amino-6-oxoheptanedioate. Succinyl-CoA + 2,3,4,5-Tetrahydrodipicolinate + H2O <=> CoA + N-Succinyl-2-L-amino-6-oxoheptanedioate (R04365, EC 2.3.1.117). Catalysed by 2,3,4,5-tetrahydropyridine-2,6-dicarboxylate N-succinyltransferase: dapD (CGZ65_00670).
6. N-Succinyl-2-L-amino-6-oxoheptanedioate => N-Succinyl-LL-2,6-diaminoheptanedioate. N-Succinyl-LL-2,6-diaminoheptanedioate + 2-Oxoglutarate <=> N-Succinyl-2-L-amino-6-oxoheptanedioate + L-Glutamate (R04475, EC 2.6.1.17). Catalysed by N-succinyldiaminopimelate aminotransferase: CGZ65_08365.
7. N-Succinyl-LL-2,6-diaminoheptanedioate => LL-2,6-Diaminoheptanedioate. Reaction R02734. No gene is listed for this step.
8. LL-2,6-Diaminoheptanedioate <=> meso-2,6-Diaminoheptanedioate (R02735, EC 5.1.1.7). Catalysed by diaminopimelate epimerase: CGZ65_08960.
9. meso-2,6-Diaminoheptanedioate => L-Lysine. meso-2,6-Diaminoheptanedioate <=> L-Lysine + CO2 (R00451, EC 4.1.1.20). Catalysed by diaminopimelate decarboxylase: lysA (CGZ65_01620).

[Histidine biosynthesis, PRPP => histidine (module M00026, partly present)]
1. 5-Phospho-alpha-D-ribose 1-diphosphate => 1-(5-Phospho-D-ribosyl)-ATP. 1-(5-Phospho-D-ribosyl)-ATP + Diphosphate <=> ATP + 5-Phospho-alpha-D-ribose 1-diphosphate (R01071, EC 2.4.2.17). Catalysed by ATP phosphoribosyltransferase: CGZ65_02525; ATP phosphoribosyltransferase regulatory subunit: CGZ65_04370.
2. 1-(5-Phospho-D-ribosyl)-ATP => Phosphoribosyl-AMP. Reaction R04035. No gene is listed for this step.
3. Phosphoribosyl-AMP => 5-(5-Phospho-D-ribosylaminoformimino)-1-(5-phosphoribosyl)-imidazole-4-carboxamide. Phosphoribosyl-AMP + H2O <=> 5-(5-Phospho-D-ribosylaminoformimino)-1-(5-phosphoribosyl)-imidazole-4-carboxamide (R04037, EC 3.5.4.19). Catalysed by phosphoribosyl-AMP cyclohydrolase: CGZ65_11055.
4. 5-(5-Phospho-D-ribosylaminoformimino)-1-(5-phosphoribosyl)-imidazole-4-carboxamide => N-(5'-Phospho-D-1'-ribulosylformimino)-5-amino-1-(5''-phospho-D-ribosyl)-4-imidazolecarboxamide. Reaction R04640. No gene is listed for this step.
5. N-(5'-Phospho-D-1'-ribulosylformimino)-5-amino-1-(5''-phospho-D-ribosyl)-4-imidazolecarboxamide => D-erythro-1-(Imidazol-4-yl)glycerol 3-phosphate. N-(5'-Phospho-D-1'-ribulosylformimino)-5-amino-1-(5''-phospho-D-ribosyl)-4-imidazolecarboxamide + L-Glutamine <=> D-erythro-1-(Imidazol-4-yl)glycerol 3-phosphate + 1-(5'-Phosphoribosyl)-5-amino-4-imidazolecarboxamide + L-Glutamate (R04558, EC 4.3.2.10). Catalysed by imidazole glycerol-phosphate synthase subunit HisF: CGZ65_11045; imidazole glycerol-phosphate synthase subunit HisH: CGZ65_11030.
6. D-erythro-1-(Imidazol-4-yl)glycerol 3-phosphate => 3-(Imidazol-4-yl)-2-oxopropyl phosphate. D-erythro-1-(Imidazol-4-yl)glycerol 3-phosphate <=> 3-(Imidazol-4-yl)-2-oxopropyl phosphate + H2O (R03457, EC 4.2.1.19). Catalysed by imidazoleglycerol-phosphate dehydratase: CGZ65_02860.
7. 3-(Imidazol-4-yl)-2-oxopropyl phosphate => L-Histidinol phosphate. L-Histidinol phosphate + 2-Oxoglutarate <=> 3-(Imidazol-4-yl)-2-oxopropyl phosphate + L-Glutamate (R03243, EC 2.6.1.9). Catalysed by histidinol-phosphate aminotransferase: CGZ65_02865.
8. L-Histidinol phosphate => L-Histidinol. L-Histidinol phosphate + H2O <=> L-Histidinol + Orthophosphate (R03013, EC 3.1.3.15). Catalysed by histidinol-phosphatase: CGZ65_07140.
9. L-Histidinol => L-Histidinal. Reaction R03012. No gene is listed for this step.
10. L-Histidinal => L-Histidine. Reaction R01163. No gene is listed for this step.

[Methionine biosynthesis, aspartate => homoserine => methionine (module M00017, partly present)]
1. L-Aspartate => 4-Phospho-L-aspartate. Reaction R00480 (CGZ65_03005), as in step 1 of module M00016.
2. 4-Phospho-L-aspartate => L-Aspartate 4-semialdehyde. Reaction R02291 (asd), as in step 2 of module M00016.
3. L-Aspartate 4-semialdehyde => L-Homoserine. L-Homoserine + NAD+ <=> L-Aspartate 4-semialdehyde + NADH + H+ (R01773, EC 1.1.1.3). Catalysed by homoserine dehydrogenase: CGZ65_04710. Alternatively: L-Homoserine + NADP+ <=> L-Aspartate 4-semialdehyde + NADPH + H+ (R01775, EC 1.1.1.3). Catalysed by homoserine dehydrogenase: CGZ65_04710.
4. L-Homoserine => O-Succinyl-L-homoserine. Reaction R01777. No gene is listed for this step.
5. O-Succinyl-L-homoserine => L-Cystathionine. Reaction R03260. No gene is listed for this step.
6. From the product of step 3: L-Homoserine => O-Phospho-L-homoserine. ATP + L-Homoserine <=> ADP + O-Phospho-L-homoserine (R01771, EC 2.7.1.39). Catalysed by homoserine kinase type II: thrB (CGZ65_10845).
7. O-Phospho-L-homoserine => L-Cystathionine. Reaction R13363. No gene is listed for this step.
8. L-Cystathionine => L-Homocysteine. Reaction R01286. No gene is listed for this step.
9. L-Homocysteine => L-Methionine. 5-Methyltetrahydropteroyltri-L-glutamate + L-Homocysteine <=> Tetrahydropteroyltri-L-glutamate + L-Methionine (R04405, EC 2.1.1.14). Catalysed by 5-methyltetrahydropteroyltriglutamate--homocysteine methyltransferase: CGZ65_04145.

[Shikimate pathway, phosphoenolpyruvate + erythrose-4P => chorismate (module M00022, partly present)]
1. Phosphoenolpyruvate + D-Erythrose 4-phosphate => 2-Dehydro-3-deoxy-D-arabino-heptonate 7-phosphate. Phosphoenolpyruvate + D-Erythrose 4-phosphate + H2O <=> 2-Dehydro-3-deoxy-D-arabino-heptonate 7-phosphate + Orthophosphate (R01826, EC 2.5.1.54). Catalysed by 3-deoxy-7-phosphoheptulonate synthase: CGZ65_10785.
2. 2-Dehydro-3-deoxy-D-arabino-heptonate 7-phosphate => 3-Dehydroquinate. Reaction R03083. No gene is listed for this step.
3. 3-Dehydroquinate => 3-Dehydroshikimate. 3-Dehydroquinate <=> 3-Dehydroshikimate + H2O (R03084, EC 4.2.1.10). Catalysed by 3-dehydroquinate dehydratase I: CGZ65_07620.
4. 3-Dehydroshikimate => Shikimate. Shikimate + NADP+ <=> 3-Dehydroshikimate + NADPH + H+ (R02413, EC 1.1.1.25). Catalysed by shikimate dehydrogenase: CGZ65_10360.
5. Shikimate => Shikimate 3-phosphate. ATP + Shikimate <=> ADP + Shikimate 3-phosphate (R02412, EC 2.7.1.71). Catalysed by shikimate kinase: CGZ65_11205.
6. Shikimate 3-phosphate => 5-O-(1-Carboxyvinyl)-3-phosphoshikimate. Reaction R03460. No gene is listed for this step.
7. 5-O-(1-Carboxyvinyl)-3-phosphoshikimate => Chorismate. 5-O-(1-Carboxyvinyl)-3-phosphoshikimate <=> Chorismate + Orthophosphate (R01714, EC 4.2.3.5). Catalysed by chorismate synthase: CGZ65_02310.

[Ornithine biosynthesis, glutamate => ornithine (module M00028, partly present)]
1. L-Glutamate => N-Acetyl-L-glutamate. Acetyl-CoA + L-Glutamate <=> CoA + N-Acetyl-L-glutamate (R00259, EC 2.3.1.1). Catalysed by glutamate N-acetyltransferase / amino-acid N-acetyltransferase: CGZ65_00600.
2. N-Acetyl-L-glutamate => N-Acetyl-L-glutamate 5-phosphate. ATP + N-Acetyl-L-glutamate <=> ADP + N-Acetyl-L-glutamate 5-phosphate (R02649, EC 2.7.2.8). Catalysed by acetylglutamate kinase: argB (CGZ65_06895).
3. N-Acetyl-L-glutamate 5-phosphate => N-Acetyl-L-glutamate 5-semialdehyde. N-Acetyl-L-glutamate 5-semialdehyde + Orthophosphate + NADP+ <=> N-Acetyl-L-glutamate 5-phosphate + NADPH + H+ (R03443, EC 1.2.1.38). Catalysed by N-acetyl-gamma-glutamyl-phosphate reductase: CGZ65_10960.
4. N-Acetyl-L-glutamate 5-semialdehyde => N-Acetylornithine. Reaction R02283. No gene is listed for this step.
5. N-Acetylornithine => L-Ornithine. N-Acetylornithine + L-Glutamate <=> L-Ornithine + N-Acetyl-L-glutamate (R02282, EC 2.3.1.35). Catalysed by glutamate N-acetyltransferase / amino-acid N-acetyltransferase: CGZ65_00600.

[Glycolysis, core module involving three-carbon compounds (module M00002, partly present)]
1. Glycerone phosphate <=> D-Glyceraldehyde 3-phosphate. D-Glyceraldehyde 3-phosphate <=> Glycerone phosphate (R01015, EC 5.3.1.1). Catalysed by triosephosphate isomerase (TIM): CGZ65_01855.
2. D-Glyceraldehyde 3-phosphate <=> 3-Phospho-D-glyceroyl phosphate. D-Glyceraldehyde 3-phosphate + Orthophosphate + NAD+ <=> 3-Phospho-D-glyceroyl phosphate + NADH + H+ (R01061, EC 1.2.1.12). Catalysed by glyceraldehyde 3-phosphate dehydrogenase (phosphorylating): gap (CGZ65_11900).
3. 3-Phospho-D-glyceroyl phosphate <=> 3-Phospho-D-glycerate. Reaction R01512. No gene is listed for this step.
4. 3-Phospho-D-glycerate <=> 2-Phospho-D-glycerate. 2-Phospho-D-glycerate <=> 3-Phospho-D-glycerate (R01518, EC 5.4.2.11). Catalysed by 2,3-bisphosphoglycerate-dependent phosphoglycerate mutase: CGZ65_12230.
5. 2-Phospho-D-glycerate <=> Phosphoenolpyruvate. 2-Phospho-D-glycerate <=> Phosphoenolpyruvate + H2O (R00658, EC 4.2.1.11). Catalysed by enolase 1/2/3: CGZ65_06860.
6. Phosphoenolpyruvate => Pyruvate. Reaction R00200. No gene is listed for this step.

[Isoleucine biosynthesis, pyruvate => 2-oxobutanoate (module M00535, partly present)]
1. Pyruvate => (R)-2-Methylmalate. Reaction R07399. No gene is listed for this step.
2. (R)-2-Methylmalate => 2-Methylmaleate. (R)-2-Methylmalate <=> 2-Methylmaleate + H2O (R03896, EC 4.2.1.35). Catalysed by 3-isopropylmalate/(R)-2-methylmalate dehydratase large subunit: leuC (CGZ65_04465); 3-isopropylmalate/(R)-2-methylmalate dehydratase small subunit: leuD (CGZ65_04450).
3. 2-Methylmaleate => D-erythro-3-Methylmalate. 2-Methylmaleate + H2O <=> D-erythro-3-Methylmalate (R03898, EC 4.2.1.35). Catalysed by 3-isopropylmalate/(R)-2-methylmalate dehydratase large subunit: leuC; 3-isopropylmalate/(R)-2-methylmalate dehydratase small subunit: leuD.
4. D-erythro-3-Methylmalate => 2-Oxobutanoate. 2-Oxobutanoate + CO2 + NADH + H+ <=> D-erythro-3-Methylmalate + NAD+ (R00994, EC 1.1.1.85). Catalysed by 3-isopropylmalate dehydrogenase: leuB (CGZ65_04430).

[Serine biosynthesis, glycerate-3P => serine (module M00020, partly present)]
1. 3-Phospho-D-glycerate <=> 3-Phosphonooxypyruvate. Reaction R01513. No gene is listed for this step.
2. 3-Phosphonooxypyruvate <=> O-Phospho-L-serine. O-Phospho-L-serine + 2-Oxoglutarate <=> 3-Phosphonooxypyruvate + L-Glutamate (R04173, EC 2.6.1.52). Catalysed by phosphoserine aminotransferase: CGZ65_09815.
3. O-Phospho-L-serine => L-Serine. O-Phospho-L-serine + H2O <=> L-Serine + Orthophosphate (R00582, EC 3.1.3.3). Catalysed by phosphoserine phosphatase: serB (CGZ65_02850).

[Citrate cycle, first carbon oxidation, oxaloacetate => 2-oxoglutarate (module M00010, partly present)]
1. Oxaloacetate + Acetyl-CoA => Citrate. Citrate + CoA <=> Acetyl-CoA + H2O + Oxaloacetate (R00351, EC 2.3.3.5). Catalysed by 2-methylcitrate synthase: CGZ65_10205.
2. Citrate => Isocitrate. Reaction R01325 then R01900 or R01324. No gene is listed for this step.
3. Isocitrate => 2-Oxoglutarate. Isocitrate + NADP+ <=> Oxalosuccinate + NADPH + H+ (R01899, EC 1.1.1.42). Catalysed by isocitrate dehydrogenase: CGZ65_07380. Then: Oxalosuccinate <=> 2-Oxoglutarate + CO2 (R00268, EC 1.1.1.42). Catalysed by isocitrate dehydrogenase: CGZ65_07380. Alternatively: Isocitrate + NADP+ <=> 2-Oxoglutarate + CO2 + NADPH + H+ (R00267, EC 1.1.1.42). Catalysed by isocitrate dehydrogenase: CGZ65_07380.

[Further reactions]
L-Threonine => 2-Oxobutanoate. L-Threonine <=> 2-Oxobutanoate + Ammonia (R00996, EC 4.3.1.19). Catalysed by threonine dehydratase: ilvA (CGZ65_06755).
Chorismate => Anthranilate. Chorismate + Ammonia <=> Anthranilate + Pyruvate + H2O (R00985, EC 4.1.3.27). Catalysed by anthranilate synthase component I: CGZ65_06550; anthranilate synthase component II: CGZ65_06290.
Chorismate => Anthranilate. Chorismate + L-Glutamine <=> Anthranilate + Pyruvate + L-Glutamate (R00986, EC 4.1.3.27). Catalysed by anthranilate synthase component I: CGZ65_06550; anthranilate synthase component II: CGZ65_06290.
N-(5-Phospho-D-ribosyl)anthranilate <=> 1-(2-Carboxyphenylamino)-1-deoxy-D-ribulose 5-phosphate (R03509, EC 5.3.1.24). Catalysed by phosphoribosylanthranilate isomerase: CGZ65_08005.
Indoleglycerol phosphate => L-Tryptophan. L-Serine + Indoleglycerol phosphate <=> L-Tryptophan + D-Glyceraldehyde 3-phosphate + H2O (R02722, EC 4.2.1.20). Catalysed by tryptophan synthase beta chain: trpB (CGZ65_01385), trpB (CGZ65_07995).
D-Fructose 1,6-bisphosphate <=> D-Glyceraldehyde 3-phosphate. D-Fructose 1,6-bisphosphate <=> Glycerone phosphate + D-Glyceraldehyde 3-phosphate (R01068, EC 4.1.2.13). Catalysed by fructose-bisphosphate aldolase, class II: CGZ65_11590.
L-Glutamyl 5-phosphate => L-Glutamate 5-semialdehyde. L-Glutamate 5-semialdehyde + Orthophosphate + NADP+ <=> L-Glutamyl 5-phosphate + NADPH + H+ (R03313, EC 1.2.1.41). Catalysed by glutamate-5-semialdehyde dehydrogenase: CGZ65_08490.
Prephenate => L-Arogenate. Oxaloacetate + L-Arogenate <=> L-Aspartate + Prephenate (R01731, EC 2.6.1.57). Catalysed by aromatic-amino-acid transaminase: CGZ65_09515.
L-Arogenate => L-Phenylalanine. L-Arogenate <=> L-Phenylalanine + H2O + CO2 (R00691, EC 4.2.1.51). Catalysed by chorismate mutase / prephenate dehydratase: CGZ65_10005.
D-Ribose 5-phosphate => 5-Phospho-alpha-D-ribose 1-diphosphate. ATP + D-Ribose 5-phosphate <=> AMP + 5-Phospho-alpha-D-ribose 1-diphosphate (R01049, EC 2.7.6.1). Catalysed by ribose-phosphate pyrophosphokinase: CGZ65_04520.
L-Aspartate 4-semialdehyde => L-2,4-Diaminobutanoate. L-Glutamate + L-Aspartate 4-semialdehyde <=> 2-Oxoglutarate + L-2,4-Diaminobutanoate (R06977, EC 2.6.1.76). Catalysed by diaminobutyrate-2-oxoglutarate transaminase: CGZ65_08290.
3-Methyl-2-oxobutanoic acid => alpha-Isopropylmalate. alpha-Isopropylmalate + CoA <=> Acetyl-CoA + 3-Methyl-2-oxobutanoic acid + H2O (R01213, EC 2.3.3.13). Catalysed by 2-isopropylmalate synthase: CGZ65_06495.
alpha-Isopropylmalate => (2R,3S)-3-Isopropylmalate. (2R,3S)-3-Isopropylmalate <=> alpha-Isopropylmalate (R10170, EC 4.2.1.33). Catalysed by 3-isopropylmalate/(R)-2-methylmalate dehydratase large subunit: leuC; 3-isopropylmalate/(R)-2-methylmalate dehydratase small subunit: leuD.
(2R,3S)-3-Isopropylmalate => 4-Methyl-2-oxopentanoate. (2R,3S)-3-Isopropylmalate + NAD+ <=> 4-Methyl-2-oxopentanoate + CO2 + NADH + H+ (R10052, EC 1.1.1.85). Catalysed by 3-isopropylmalate dehydrogenase: leuB.
L-Aspartate <=> Oxaloacetate. L-Aspartate + 2-Oxoglutarate <=> Oxaloacetate + L-Glutamate (R00355, EC 2.6.1.1). Catalysed by aspartate aminotransferase: CGZ65_09415.
L-Glutamate => L-Glutamine. ATP + L-Glutamate + Ammonia <=> ADP + Orthophosphate + L-Glutamine (R00253, EC 6.3.1.2). Catalysed by glutamine synthetase: glnA (CGZ65_10365).
Glycine <=> L-Serine. 5,10-Methylenetetrahydrofolate + Glycine + H2O <=> Tetrahydrofolate + L-Serine (R00945, EC 2.1.2.1). Catalysed by glycine hydroxymethyltransferase: glyA (CGZ65_06150).
L-Serine => Pyruvate. L-Serine <=> Pyruvate + Ammonia (R00220, EC 4.3.1.19). Catalysed by threonine dehydratase: ilvA.
2-Oxoglutarate <=> L-Glutamate. L-Alanine + 2-Oxoglutarate <=> Pyruvate + L-Glutamate (R00258, EC 2.6.1.2). Catalysed by alanine-synthesizing transaminase: CGZ65_06060.
O-Phospho-L-serine => L-Cysteine. O-Phospho-L-serine + Hydrogen sulfide <=> L-Cysteine + Orthophosphate (R07274, EC 2.5.1.47). Catalysed by cysteine synthase: cysK.
L-Leucine <=> 4-Methyl-2-oxopentanoate. L-Leucine + 2-Oxoglutarate <=> 4-Methyl-2-oxopentanoate + L-Glutamate (R01090, EC 2.6.1.42). Catalysed by branched-chain amino acid aminotransferase: CGZ65_11445.

[Modules complete in this genome]
Valine/isoleucine biosynthesis, pyruvate => valine / 2-oxobutanoate => isoleucine (M00019)
Cysteine biosynthesis, serine => cysteine (M00021)
Phenylalanine biosynthesis, chorismate => phenylpyruvate => phenylalanine (M00024)
Tyrosine biosynthesis, chorismate => HPP => tyrosine (M00025)
PRPP biosynthesis, ribose-5P => PRPP (M00005)
Pentose phosphate pathway, non-oxidative phase, fructose-6P => ribose-5P (M00007)
Isoleucine biosynthesis, threonine => 2-oxobutanoate => isoleucine (M00570)
Leucine biosynthesis, 2-oxoisovalerate => 2-oxoisocaproate (M00432)
Arginine biosynthesis, ornithine => arginine (M00844)
